Galactose metabolism in Levilactobacillus brevis
Subsystem of Lactobacillus brevis strain EF (Tjmoutinho/Lactobacillus), a genome-scale metabolic model of Levilactobacillus brevis. It holds 13 reactions and 9 genes.
The model file names no subsystems; reactions are grouped by the subsystem or pathway that their identifiers have in BiGG, VMH, KEGG or MetaCyc, so a group may be only a fragment of its pathway.

1. UDPglucose 4-epimerase (rxn00214_c), EC 5.1.3.2
   UDP-glucose <-> UDP-galactose  (cytosol)
   Genes: 1580__SBML_DOTpSBML_DOT__peg_._654 or 1580__SBML_DOTpSBML_DOT__peg_._919

2. UTP:alpha-D-galactose-1-phosphate uridylyltransferase (rxn00355_c), EC 2.7.7.10
   UTP + D-Galactose 1-phosphate <-> PPi + UDP-galactose  (cytosol)
   Genes: 1580__SBML_DOTpSBML_DOT__peg_._655

3. D-Galactose 6-phosphate ketol-isomerase (rxn02318_c), EC 5.3.1.26
   6-Phospho-D-galactose <-> D-Tagatose 6-phosphate  (cytosol)
   Genes: 1580__SBML_DOTpSBML_DOT__peg_._829

4. UTP:D-Tagatose 6-phosphate 1-phosphotransferase (rxn02316_c), EC 2.7.1.11
   UTP + D-Tagatose 6-phosphate <-> UDP + H+ + D-Tagatose 1,6-biphosphate  (cytosol)
   Genes: 1580__SBML_DOTpSBML_DOT__peg_._1033 or 1580__SBML_DOTpSBML_DOT__peg_._859

5. CTP:D-Tagatose 6-phosphate 1-phosphotransferase (rxn02315_c), EC 2.7.1.11
   CTP + D-Tagatose 6-phosphate <-> H+ + CDP + D-Tagatose 1,6-biphosphate  (cytosol)
   Genes: 1580__SBML_DOTpSBML_DOT__peg_._1033 or 1580__SBML_DOTpSBML_DOT__peg_._859

6. ATP:D-tagatose-6-phosphate 1-phosphotransferase (rxn02314_c), EC 2.7.1.11, 2.7.1.144, 2.7.1.56
   ATP + D-Tagatose 6-phosphate <-> ADP + H+ + D-Tagatose 1,6-biphosphate  (cytosol)
   Genes: (1580__SBML_DOTpSBML_DOT__peg_._1033 or 1580__SBML_DOTpSBML_DOT__peg_._859) or 1580__SBML_DOTpSBML_DOT__peg_._653

7. ITP:D-Tagatose 6-phosphate 1-phosphotransferase (rxn02317_c), EC 2.7.1.11
   ITP + D-Tagatose 6-phosphate <-> H+ + IDP + D-Tagatose 1,6-biphosphate  (cytosol)
   Genes: 1580__SBML_DOTpSBML_DOT__peg_._1033 or 1580__SBML_DOTpSBML_DOT__peg_._859

8. a-galactosidase (stachyose) (rxn02596_c), EC 3.2.1.22
   H2O + Stachyose -> Galactose + Melitose  (cytosol)
   Genes: 1580__SBML_DOTpSBML_DOT__peg_._805

9. melibiose galactohydrolase (rxn00817_c), EC 3.2.1.22
   H2O + Melibiose <-> D-Glucose + Galactose  (cytosol)
   Genes: 1580__SBML_DOTpSBML_DOT__peg_._805

10. ATP:D-galactose 1-phosphotransferase (rxn00808_c), EC 2.7.1.6
   ATP + Galactose <-> ADP + H+ + D-Galactose 1-phosphate  (cytosol)
   Genes: 1580__SBML_DOTpSBML_DOT__peg_._653

11. Raffinose galactohydrolase (rxn00818_c), EC 3.2.1.22
   H2O + Melitose -> Sucrose + Galactose  (cytosol)
   Genes: 1580__SBML_DOTpSBML_DOT__peg_._805

12. sucrose glucohydrolase (rxn00575_c), EC 3.2.1.10, 3.2.1.20, 3.2.1.48
   H2O + Sucrose -> D-Glucose + D-Fructose  (cytosol)
   Genes: 1580__SBML_DOTpSBML_DOT__peg_._277

13. rxn03838 (rxn03838_c), EC 3.2.1.22
   H2O + Manninotriose -> Galactose + Melibiose  (cytosol)
   Genes: 1580__SBML_DOTpSBML_DOT__peg_._805